Organism: Homo sapiens
Category: Metabolite Pathway / Metabolic

## Summary
A triglyceride (TG, triacylglycerol, TAG, or triacylglyceride) is an ester derived from glycerol and three fatty acids. Triglycerides are the main constituents of body fat in humans and other animals, as well as vegetable fat. They are also present in the blood to enable the bidirectional transference of adipose fat and blood glucose from the liver, and are a major component of human skin oils. (Wikipedia) De novo biosynthesis of triglycerides is also known as the phosphatidic acid pathway, and it is mainly associated with the liver and adipose tissue. All membrane-localized enzymes are coloured dark green in the image. First, dihydroxyacetone phosphate (or glycerone phosphate) from glycolysis is used by the cytosolic enzyme glycerol-3-phosphate dehydrogenase [NAD(+)] to synthesize sn-glycerol 3-phosphate. Second, the mitochondrial outer membrane enzyme glycerol-3-phosphate acyltransferase esterifies an acyl-group to the sn-1 position of sn-glycerol 3-phosphate to form 1-acyl-sn-glycerol 3-phosphate (lysophosphatidic acid or LPA). The next three steps are localized to the endoplasmic reticulum membrane. The enzyme 1-acyl-sn-glycerol-3-phosphate acyltransferase converts LPA into phosphatidic acid (1,2-diacyl-sn-glycerol 3-phosphate) by esterifying an acyl-group to the sn-2 position of the glycerol backbone. Next, magnesium-dependent phosphatidate phosphatase catalyzes the conversion of phosphatidic acid into diacylglycerol. Last, the enzyme diacylglycerol O-acyltransferase synthesizes triacylglycerol from diacylglycerol and a fatty acyl-CoA.

## Reactions and transport
1. NADH + Dihydroxyacetone phosphate + Hydrogen Ion => NAD + Glycerol 3-phosphate; catalyst: Glycerol-3-phosphate dehydrogenase [NAD(+)], cytoplasmic (GPD1)
2. Glycerol 3-phosphate + cis-Vaccenoyl-CoA => Coenzyme A + LPA(18:1(11Z)/0:0); catalyst: Glycerol-3-phosphate acyltransferase 1, mitochondrial (GPAM)
3. Stearidonoyl-CoA + LPA(18:1(11Z)/0:0) => Coenzyme A + PA(18:1(11Z)/18:4(6Z,9Z,12Z,15Z)); catalyst: 1-acyl-sn-glycerol-3-phosphate acyltransferase alpha (AGPAT1)
4. Water + PA(18:1(11Z)/18:4(6Z,9Z,12Z,15Z)) => DG(18:1(11Z)/18:4(6Z,9Z,12Z,15Z)/0:0) + Phosphate; catalyst: Phosphatidate phosphatase LPIN1 (LPIN1)
5. DG(18:1(11Z)/18:4(6Z,9Z,12Z,15Z)/0:0) + Docosadienoyl-CoA => Coenzyme A + TG(18:1(11Z)/18:4(6Z,9Z,12Z,15Z)/22:2(13Z,16Z)); catalyst: Diacylglycerol O-acyltransferase 1 (DGAT1)

## Linked pathways
Glycolysis via Dihydroxyacetone phosphate

## Proteins
Glycerol-3-phosphate acyltransferase 1, mitochondrial (GPAM, Q9HCL2); Glycerol-3-phosphate dehydrogenase [NAD(+)], cytoplasmic (GPD1, P21695); 1-acyl-sn-glycerol-3-phosphate acyltransferase alpha (AGPAT1, Q99943); Diacylglycerol O-acyltransferase 1 (DGAT1, O75907); Phosphatidate phosphatase LPIN1 (LPIN1, Q14693)

## Metabolites
Coenzyme A; DG(18:1(11Z)/18:4(6Z,9Z,12Z,15Z)/0:0); Dihydroxyacetone phosphate; Docosadienoyl-CoA; Glycerol 3-phosphate; Hydrogen Ion; LPA(18:1(11Z)/0:0); NAD; NADH; PA(18:1(11Z)/18:4(6Z,9Z,12Z,15Z)); Phosphate; Stearidonoyl-CoA; TG(18:1(11Z)/18:4(6Z,9Z,12Z,15Z)/22:2(13Z,16Z)); Water; cis-Vaccenoyl-CoA

## References
PMID 18238778, PMID 21873652, PMID 16214399, PMID 8944226, PMID 24549054, PMID 7772607, PMID 14702039, PMID 17974005

Pathway: De Novo Triacylglycerol Biosynthesis TG(18:1(11Z)/18:4(6Z,9Z,12Z,15Z)/22:2(13Z,16Z)) (SMP0022056, PW022931)